Generated from BioCyc Pathway/Genome Database (bernardnguyen/RetSynth): ubiquinol-8 biosynthesis (eukaryotic)
Organism: an organism or community that the file does not name
3 reactions.

- 3-octaprenyl-4-hydroxybenzoate + oxygen + NADPH + H+ -> 3,4-dihydroxy-5-all-trans-octaprenylbenzoate + H2O + NADP+ in the CCO-CYTOSOL. RXN-9277 (EC 1.14.13.-), no gene assigned.
- 3,4-dihydroxy-5-all-trans-octaprenylbenzoate + S-adenosyl-L-methionine -> H+ + 3-methoxy-4-hydroxy-5-all-trans-octaprenylbenzoate + S-adenosyl-L-homocysteine in the CCO-CYTOSOL. 3-octaprenyl-4,5-dihydroxybenzoate methyltransferase (EC 2.1.1.114), no gene assigned.
- H+ + 3-methoxy-4-hydroxy-5-all-trans-octaprenylbenzoate -> 2-methoxy-6-(all-trans-octaprenyl)phenol + CO2 in the CCO-CYTOSOL. RXN-9283 (EC 4.1.1.-), no gene assigned.